Ubiquinone Biosynthesis in Bacteroides thetaiotaomicron VPI-5482
Subsystem of modelJoint_HS_ALL_c400 (opencobra/cobratoolbox), a genome-scale metabolic model of Bacteroides thetaiotaomicron VPI-5482. It holds 17 reactions and 8 genes.

reaction | equation | compartment | EC | gene rule | PMID
Hydroxybenzoate octaprenyltransferase | HP4hbz + HPoctdp → HP3ophb + HPppi | cytosol | - | HP1360 | -
Octaprenyl-hydroxybenzoate decarboxylase | HP3ophb + HPh → HP2oph + HPco2 | cytosol | - | HP0396 | -
2-Octaprenyl-6-methoxy-benzoquinol methylase | HP2ombzl + HPamet → HP2ommbl + HPahcys + HPh | cytosol | - | HP1483 | -
34HPLFM | HSh + HSnadh + HS34hpp → HSnad + HS34hpl | mitochondrion | - | - | -
T4HCINNMFM | HS34hpl → HSh2o + HST4hcinnm | mitochondrion | - | - | -
COUCOAFm | HScoa + HSatp + HST4hcinnm → HScoucoa + HSamp + HSppi | mitochondrion | - | - | -
4HBZCOAFm | HSh2o + HScoa + HSnad + HScoucoa → HSh + HSnadh + HSaccoa + HS4hbzcoa | mitochondrion | - | - | -
4HBZFm | HSh2o + HS4hbzcoa → HSh + HScoa + HS4hbz | mitochondrion | - | - | -
HBZOPT10m | HS4hbz + HSdecdp → HS3dphb + HSppi | mitochondrion | - | 27235.1 | -
3DPHBH1 | HSh + HSo2 + HSnadh + HS3dphb → HSh2o + HSnad + HS3dpdhb | mitochondrion | - | - | -
DHDPBMTm | HS3dpdhb + HSamet → HSh + HSahcys + HS3dpdhb_me | mitochondrion | - | 51805.1 | -
DPHMBDCm | HSh + HS3dpdhb_me → HSco2 + HS2dp6mep | mitochondrion | - | - | -
COQ6m | HSo2 + HS2dp6mep → HSh2o + HS2dp6mobq | mitochondrion | - | (51004.1) or (51004.2) | -
COQ5m | HSamet + HS2dp6mobq → HSh + HSahcys + HS2dp6mobq_me | mitochondrion | - | - | -
COQ7m | HSh + HSnadph + HSo2 + HS2dp6mobq_me → HSh2o + HSnadp + HS2dpmhobq | mitochondrion | - | 10229.1 | -
COQ3m | HSamet + HS2dpmhobq → HSh + HSahcys + HSq10 | mitochondrion | - | 51805.1 | -
3DPHBH2 | HSh + HSnadph + HSo2 + HS3dphb → HSh2o + HSnadp + HS3dpdhb | mitochondrion | - | - | -

Genes: HP1360, HP1483, HP0396, 51805.1, 51004.1, 51004.2, 10229.1, 27235.1